mevalonate pathway I in an organism or community that the file does not name
Subsystem of C_beijerinckii_791 (DriesClose/Validation-PaRMMoSaHN), a genome-scale metabolic model of an organism or community that the file does not name. It holds 5 reactions and 4 genes.

1. Acetyl-CoA:acetyl-CoA C-acetyltransferase (rxn00178_c0), EC 2.3.1.16, 2.3.1.9
   2 Acetyl-CoA ⇌ CoA + Acetoacetyl-CoA  (cytosol)
   Genes: HFBJIN_02335 or HFBJIN_18645

2. Isopentenyl-diphosphate delta3-delta2-isomerase (rxn00830_c0), EC 5.3.3.2
   Isopentenyldiphosphate ⇌ DMAPP  (cytosol)
   Genes: HFBJIN_15970

3. butanoyl-CoA:acetyl-CoA C-butanoyltransferase (rxn00874_c0), EC 2.3.1.9, 2.3.1.16
   Acetyl-CoA + Butyryl-CoA ⇌ CoA + 3-Oxohexanoyl-CoA  (cytosol)
   Genes: HFBJIN_02335 or HFBJIN_18645

4. ATP:(R)-mevalonate 5-phosphotransferase (rxn01607_c0), EC 2.7.1.36
   ATP + Mevalonic acid → H+ + ADP + 5-phosphomevalonate  (cytosol)
   Genes: HFBJIN_05910

5. Isopentenyl phosphate isomerase (rxn13773_c0), EC 5.3.3.2
   Isopentenyl phosphate ⇌ DMAP  (cytosol)
   Genes: HFBJIN_15970